One subsystem of KP (mendessoares/MMinte), a genome-scale metabolic model of Klebsiella pneumoniae subsp. pneumoniae MGH 78578: 4 reactions and 4 genes.
The model file names no subsystems; reactions are grouped by the subsystem or pathway that their identifiers have in BiGG, VMH, KEGG or MetaCyc, so a group may be only a fragment of its pathway.

1. 3,4-dihydroxyphenylacetate 2,3-dioxygenase, EC 1.13.11.15
   3-4-Dihydroxyphenylacetate + O2 → 2-Hydroxy-5-carboxymethylmuconate-Semialdehyde + H+  (cytosol)
   Genes: KPN_04786

2. 5-carboxymethyl-2-hydroxymuconic-semialdehyde dehydrogenase, EC 1.1.1.312, 1.2.1.60
   2-Hydroxy-5-carboxymethylmuconate-Semialdehyde + H2O + Nicotinamide adenine dinucleotide → 5-Carboxymethyl-2-hydroxymuconate + 2 H+ + Nicotinamide adenine dinucleotide - reduced  (cytosol)
   Genes: KPN_04787

3. 5-carboxymethyl-2-hydroxymuconate isomerase, EC 5.3.3.10
   5-Carboxymethyl-2-hydroxymuconate ⇌ 5-Carboxy-2-oxohept-3-enedioate  (cytosol)
   Genes: KPN_04785

4. 5-Oxopent-3-ene-1,2,5-tricarboxylate carboxy-lyase
   5-Carboxy-2-oxohept-3-enedioate + H+ → 2-Hydroxyhepta-2-4-dienedioate + CO2  (cytosol)
   Genes: KPN_04789

Subsystem: 4 hydroxyphenylacetate catabolism